One subsystem of GintestinalisAssemblageAWB (maureencarey/paradigm), a genome-scale metabolic model of an organism or community that the file does not name: 4 reactions and 5 genes.
The model file names no subsystems; reactions are grouped by the subsystem or pathway that their identifiers have in BiGG, VMH, KEGG or MetaCyc, so a group may be only a fragment of its pathway.

- NADP+ + D-Serine -> 2-Aminomalonate semialdehyde + H+ + NADPH in the cytosol. D-serine dehydrogenase, encoded by GL50803_14626-t26_1-p1. Rhea 30110, 30108; MetaNetX MNXR97797.
- L-Serine -> Ammonium + Pyruvate in the cytosol. L-serine deaminase (EC 4.3.1.17, 4.3.1.19, 4.3.1.15), encoded by (GL50803_15090-t26_1-p1 and GL50803_15090-t26_1-p1) or GL50803_12108-t26_1-p1 or GL50803_15090-t26_1-p1 or GL50803_24662-t26_1-p1. Rhea 19170, 19169; KEGG R00223, R00220; MetaNetX MNXR104339.
- Acetyl-CoA + Glycine -> L-2-Amino-3-oxobutanoate + CoA in the cytosol. Glycine C-acetyltransferase (EC 2.3.1.37, 2.3.1.29), encoded by GL50803_14374-t26_1-p1. Rhea 20737, 20739; KEGG R00371; MetaNetX MNXR100313.
- NADP+ + L-Serine -> 2-Aminomalonate semialdehyde + H+ + NADPH in the cytosol. L-serine dehydrogenase (EC 1.1.1.276), encoded by GL50803_14626-t26_1-p1. Rhea 21596, 21599; KEGG R06126; MetaNetX MNXR101242.

Genes: GL50803_14626-t26_1-p1, GL50803_15090-t26_1-p1, GL50803_12108-t26_1-p1, GL50803_24662-t26_1-p1, GL50803_14374-t26_1-p1

Subsystem: Glycine and Serine Metabolism